Metabolic pathways - Haloarcula salina MBLA0135
KEGG pathway hsaa01100
Organism: Haloarcula salina MBLA0135
Genes are placed on KEGG's reference pathway by orthology. The organism may not use every step.
Only part of this genome's gene assignments is listed here.
Class: Pathway map

[Thiamine biosynthesis, archaea, AIR (+ NAD+) => TMP/TPP (module M00896, complete in this genome)]
Step 1: Glycine + NAD+ <=> ADP-5-ethyl-4-methylthiazole-2-carboxylate. Reaction R12026.
Step 2: ADP-5-ethyl-4-methylthiazole-2-carboxylate <=> 2-(2-Carboxy-4-methylthiazol-5-yl)ethyl phosphate. Reaction R10711.
Step 3: New starting compound: Aminoimidazole ribotide <=> 4-Amino-2-methyl-5-(phosphooxymethyl)pyrimidine. Reaction R03472.
Step 4: 4-Amino-2-methyl-5-(phosphooxymethyl)pyrimidine <=> 4-Amino-5-hydroxymethyl-2-methylpyrimidine diphosphate. ATP + 4-Amino-2-methyl-5-(phosphooxymethyl)pyrimidine <=> ADP + 4-Amino-5-hydroxymethyl-2-methylpyrimidine diphosphate (R04509, EC 2.7.4.7). Catalysed by hydroxymethylpyrimidine kinase / phosphomethylpyrimidine kinase / thiamine-phosphate diphosphorylase: thiD (ACOZ4I_16005).
Step 5: 4-Amino-5-hydroxymethyl-2-methylpyrimidine diphosphate + 2-(2-Carboxy-4-methylthiazol-5-yl)ethyl phosphate <=> Thiamin monophosphate. 4-Amino-5-hydroxymethyl-2-methylpyrimidine diphosphate + 2-(2-Carboxy-4-methylthiazol-5-yl)ethyl phosphate <=> Thiamin monophosphate + Diphosphate + CO2 (R10712, EC 2.5.1.3). Catalysed by hydroxymethylpyrimidine kinase / phosphomethylpyrimidine kinase / thiamine-phosphate diphosphorylase: thiD.
Step 6: Thiamin monophosphate <=> Thiamin diphosphate. ATP + Thiamin monophosphate <=> ADP + Thiamin diphosphate (R00617, EC 2.7.4.16). Catalysed by thiamine-monophosphate kinase: thiL (ACOZ4I_02060).

[Thiamine salvage pathway, HMP/HET => TMP (module M00899, partly present)]
Step 1: 5-(2-Hydroxyethyl)-4-methylthiazole <=> 4-Methyl-5-(2-phosphooxyethyl)thiazole. Reaction R04448.
Step 2: New starting compound: 4-Amino-5-hydroxymethyl-2-methylpyrimidine <=> 4-Amino-2-methyl-5-(phosphooxymethyl)pyrimidine. ATP + 4-Amino-5-hydroxymethyl-2-methylpyrimidine <=> ADP + 4-Amino-2-methyl-5-(phosphooxymethyl)pyrimidine (R03471, EC 2.7.1.49). Catalysed by hydroxymethylpyrimidine kinase / phosphomethylpyrimidine kinase / thiamine-phosphate diphosphorylase: thiD.
Step 3: 4-Amino-2-methyl-5-(phosphooxymethyl)pyrimidine <=> 4-Amino-5-hydroxymethyl-2-methylpyrimidine diphosphate. Reaction R04509 (thiD), as in step 4 of module M00896.
Step 4: 4-Amino-5-hydroxymethyl-2-methylpyrimidine diphosphate + 4-Methyl-5-(2-phosphooxyethyl)thiazole <=> Thiamin monophosphate. 4-Amino-5-hydroxymethyl-2-methylpyrimidine diphosphate + 4-Methyl-5-(2-phosphooxyethyl)thiazole <=> Diphosphate + Thiamin monophosphate (R03223, EC 2.5.1.3). Catalysed by hydroxymethylpyrimidine kinase / phosphomethylpyrimidine kinase / thiamine-phosphate diphosphorylase: thiD.

[Pentose phosphate pathway, oxidative phase, glucose-6P => ribulose-5P (module M00006, partly present)]
Step 1: beta-D-Glucose 6-phosphate <=> D-Glucono-1,5-lactone 6-phosphate. Reaction R02736 or R10907.
Step 2: D-Glucono-1,5-lactone 6-phosphate <=> 6-Phospho-D-gluconate. Reaction R02035.
Step 3: 6-Phospho-D-gluconate <=> D-Ribulose 5-phosphate. 6-Phospho-D-gluconate + NADP+ <=> D-Ribulose 5-phosphate + CO2 + NADPH + H+ (R01528, EC 1.1.1.44). Catalysed by 6-phosphogluconate dehydrogenase: gnd (ACOZ4I_14660). Alternatively: 6-Phospho-D-gluconate + NAD+ <=> D-Ribulose 5-phosphate + CO2 + NADH + H+ (R10221, EC 1.1.1.343). Catalysed by 6-phosphogluconate dehydrogenase: gnd.

[Further reactions]
  Succinate <=> Succinyl-CoA. ATP + Succinate + CoA <=> ADP + Orthophosphate + Succinyl-CoA (R00405, EC 6.2.1.5). Catalysed by succinyl-CoA synthetase alpha subunit: sucD (ACOZ4I_06175); succinyl-CoA synthetase beta subunit: sucC (ACOZ4I_06170).
  D-Glyceraldehyde 3-phosphate <=> Glycerone phosphate (R01015, EC 5.3.1.1). Catalysed by triosephosphate isomerase (TIM): tpiA (ACOZ4I_06435).
  5'-Phosphoribosyl-N-formylglycinamide <=> 2-(Formamido)-N1-(5'-phosphoribosyl)acetamidine. ATP + 5'-Phosphoribosyl-N-formylglycinamide + L-Glutamine + H2O <=> ADP + Orthophosphate + 2-(Formamido)-N1-(5'-phosphoribosyl)acetamidine + L-Glutamate (R04463, EC 6.3.5.3). Catalysed by phosphoribosylformylglycinamidine synthase subunit PurL: purL (ACOZ4I_10555).
  2-(Formamido)-N1-(5'-phosphoribosyl)acetamidine <=> Aminoimidazole ribotide. ATP + 2-(Formamido)-N1-(5'-phosphoribosyl)acetamidine <=> ADP + Orthophosphate + Aminoimidazole ribotide (R04208, EC 6.3.3.1). Catalysed by phosphoribosylformylglycinamidine cyclo-ligase: purM (ACOZ4I_06040).
  (R)-Mevalonate <=> (R)-5-Phosphomevalonate. ATP + (R)-Mevalonate <=> ADP + (R)-5-Phosphomevalonate (R02245, EC 2.7.1.36). Catalysed by mevalonate kinase: mvk (ACOZ4I_05750).
  Phosphoenolpyruvate <=> Pyruvate. ATP + Pyruvate <=> ADP + Phosphoenolpyruvate (R00200, EC 2.7.1.40). Catalysed by pyruvate kinase: pyk (ACOZ4I_07115).
  3-(Imidazol-4-yl)-2-oxopropyl phosphate <=> L-Histidinol phosphate. L-Histidinol phosphate + 2-Oxoglutarate <=> 3-(Imidazol-4-yl)-2-oxopropyl phosphate + L-Glutamate (R03243, EC 2.6.1.9). Catalysed by histidinol-phosphate aminotransferase: hisC (ACOZ4I_06410).
  L-Glutamyl-tRNA(Glu) <=> (S)-4-Amino-5-oxopentanoate. L-Glutamyl-tRNA(Glu) + NADPH + H+ <=> (S)-4-Amino-5-oxopentanoate + tRNA(Glu) + NADP+ (R04109, EC 1.2.1.70). Catalysed by glutamyl-tRNA reductase: hemA (ACOZ4I_11450).
  Glycine <=> Ammonia. Glycine + Tetrahydrofolate + NAD+ <=> 5,10-Methylenetetrahydrofolate + Ammonia + CO2 + NADH + H+ (R01221, EC 1.4.1.27). Catalysed by dihydrolipoyl dehydrogenase: lpdA (ACOZ4I_01015).
  (2S,4S)-4-Hydroxy-2,3,4,5-tetrahydrodipicolinate <=> 2,3,4,5-Tetrahydrodipicolinate. 2,3,4,5-Tetrahydrodipicolinate + NAD+ + H2O <=> (2S,4S)-4-Hydroxy-2,3,4,5-tetrahydrodipicolinate + NADH + H+ (R04198, EC 1.17.1.8). Catalysed by 4-hydroxy-tetrahydrodipicolinate reductase: dapB (ACOZ4I_03655).
  (2S,4S)-4-Hydroxy-2,3,4,5-tetrahydrodipicolinate <=> 2,3,4,5-Tetrahydrodipicolinate. 2,3,4,5-Tetrahydrodipicolinate + NADP+ + H2O <=> (2S,4S)-4-Hydroxy-2,3,4,5-tetrahydrodipicolinate + NADPH + H+ (R04199, EC 1.17.1.8). Catalysed by 4-hydroxy-tetrahydrodipicolinate reductase: dapB.
  UDP-glucose <=> UDP-glucuronate. UDP-glucose + H2O + 2 NAD+ <=> UDP-glucuronate + 2 NADH + 2 H+ (R00286, EC 1.1.1.22). Catalysed by UDPglucose 6-dehydrogenase: aglM (ACOZ4I_02455).
  Xylitol <=> D-Xylulose. Xylitol + NAD+ <=> D-Xylulose + NADH + H+ (R01896, EC 1.1.1.14). Catalysed by L-iditol 2-dehydrogenase: rhcE (ACOZ4I_07040).
  Enzyme N6-(dihydrolipoyl)lysine <=> Enzyme N6-(lipoyl)lysine. Enzyme N6-(dihydrolipoyl)lysine + NAD+ <=> Enzyme N6-(lipoyl)lysine + NADH + H+ (R07618, EC 1.8.1.4). Catalysed by dihydrolipoyl dehydrogenase: lpdA.
  7-Carboxy-7-carbaguanine <=> 7-Cyano-7-carbaguanine. 2 ATP + Ammonia + 7-Carboxy-7-carbaguanine <=> 2 AMP + 2 Diphosphate + 7-Cyano-7-carbaguanine (R09978, EC 6.3.4.20). Catalysed by 7-cyano-7-deazaguanine synthase: queC (ACOZ4I_14365), queC (ACOZ4I_14590).
  IMP <=> Inosine. IMP + H2O <=> Inosine + Orthophosphate (R01126, EC 3.1.3.5). Catalysed by 5'/3'-nucleotidase: surE (ACOZ4I_06335).
  AMP <=> Adenosine. AMP + H2O <=> Adenosine + Orthophosphate (R00183, EC 3.1.3.5). Catalysed by 5'/3'-nucleotidase: surE.
  Orotate + 5-Phospho-alpha-D-ribose 1-diphosphate <=> Orotidine 5'-phosphate. Orotidine 5'-phosphate + Diphosphate <=> Orotate + 5-Phospho-alpha-D-ribose 1-diphosphate (R01870, EC 2.4.2.10). Catalysed by orotate phosphoribosyltransferase: pyrE (ACOZ4I_00645).
  Urocanate <=> 4-Imidazolone-5-propanoate. 4-Imidazolone-5-propanoate <=> Urocanate + H2O (R02914, EC 4.2.1.49). Catalysed by urocanate hydratase: hutU (ACOZ4I_12305).
  (2S)-Lactyl-2-diphospho-5'-guanosine + 7,8-Didemethyl-8-hydroxy-5-deazariboflavin <=> Coenzyme F420-0. 7,8-Didemethyl-8-hydroxy-5-deazariboflavin + (2S)-Lactyl-2-diphospho-5'-guanosine <=> Coenzyme F420-0 + GMP (R09398, EC 2.7.8.28). Catalysed by LPPG:FO 2-phospho-L-lactate transferase: cofD (ACOZ4I_05630).
  dTMP <=> dTDP. ATP + dTMP <=> ADP + dTDP (R02094, EC 2.7.4.9). Catalysed by dTMP kinase: tmk (ACOZ4I_02635).
  L-Tyrosine <=> Tyramine. L-Tyrosine <=> Tyramine + CO2 (R00736, EC 4.1.1.25). Catalysed by tyrosine decarboxylase / aspartate 1-decarboxylase: mfnA (ACOZ4I_12355).
  L-Tyrosine <=> 3-(4-Hydroxyphenyl)pyruvate. L-Tyrosine + 2-Oxoglutarate <=> 3-(4-Hydroxyphenyl)pyruvate + L-Glutamate (R00734, EC 2.6.1.9). Catalysed by histidinol-phosphate aminotransferase: hisC.
  L-Aspartate <=> beta-Alanine. L-Aspartate <=> beta-Alanine + CO2 (R00489, EC 4.1.1.11). Catalysed by tyrosine decarboxylase / aspartate 1-decarboxylase: mfnA.
  Dihydrolipoylprotein <=> Lipoylprotein. Dihydrolipoylprotein + NAD+ <=> Lipoylprotein + NADH + H+ (R03815, EC 1.8.1.4). Catalysed by dihydrolipoyl dehydrogenase: lpdA.
  GMP <=> Guanosine. GMP + H2O <=> Guanosine + Orthophosphate (R01227, EC 3.1.3.5). Catalysed by 5'/3'-nucleotidase: surE.
  O-Phospho-L-serine <=> L-Serine. O-Phospho-L-serine + H2O <=> L-Serine + Orthophosphate (R00582, EC 3.1.3.3). Catalysed by phosphoserine phosphatase: serB (ACOZ4I_16970).
  Phenylpyruvate <=> L-Phenylalanine. L-Phenylalanine + 2-Oxoglutarate <=> Phenylpyruvate + L-Glutamate (R00694, EC 2.6.1.9). Catalysed by histidinol-phosphate aminotransferase: hisC.
  Starch <=> D-Glucose 1-phosphate. Starch + Orthophosphate <=> Amylose + D-Glucose 1-phosphate (R02111, EC 2.4.1.1). Catalysed by 4-alpha-glucanotransferase: malQ (ACOZ4I_13515).
  Ubiquinone + NADH + H+ => Ubiquinol + NAD+. Ubiquinone + NADH + H+ + 4 H+ <=> Ubiquinol + NAD+ + 4 H+ (R11945, EC 7.1.1.2). Catalysed by NADH-quinone oxidoreductase subunit L: nuoL (ACOZ4I_11320).
  D-Ribose 5-phosphate + D-Glyceraldehyde 3-phosphate + L-Glutamine <=> Pyridoxal phosphate. D-Ribose 5-phosphate + D-Glyceraldehyde 3-phosphate + L-Glutamine <=> Pyridoxal phosphate + L-Glutamate + 3 H2O + Orthophosphate (R10089, EC 4.3.3.6). Catalysed by pyridoxal 5'-phosphate synthase pdxS subunit: pdxS (ACOZ4I_11580).
  2-Oxoadipate <=> Glutaryl-CoA. 2-Oxoadipate + CoA + NAD+ <=> Glutaryl-CoA + CO2 + NADH + H+ (R01933, EC 1.2.1.-). Catalysed by dihydrolipoyl dehydrogenase: lpdA.
  Acetate <=> Acetyl-CoA. ATP + Acetate + CoA <=> ADP + Acetyl-CoA + Orthophosphate (R00229, EC 6.2.1.13). Catalysed by acetate---CoA ligase (ADP-forming): ACOZ4I_08155.
  alpha-D-Ribose 1,2-cyclic phosphate 5-phosphate <=> D-Ribose 1,5-bisphosphate. alpha-D-Ribose 1,2-cyclic phosphate 5-phosphate + H2O <=> D-Ribose 1,5-bisphosphate (R10205, EC 3.1.4.55). Catalysed by phosphoribosyl 1,2-cyclic phosphate phosphodiesterase: ACOZ4I_00250.
  Pyruvate <=> Acetyl-CoA. Pyruvate + CoA + NAD+ <=> Acetyl-CoA + CO2 + NADH + H+ (R00209, EC 1.2.1.104). Catalysed by dihydrolipoyl dehydrogenase: lpdA.
  Phosphoenolpyruvate <=> Pyruvate. Nucleoside triphosphate + Pyruvate <=> NDP + Phosphoenolpyruvate (R02320, EC 2.7.1.40). Catalysed by pyruvate kinase: pyk.
  Enolpyruvoyl-2-diphospho-5'-guanosine <=> Dehydro coenzyme F420-0. Enolpyruvoyl-2-diphospho-5'-guanosine + 7,8-Didemethyl-8-hydroxy-5-deazariboflavin <=> GMP + Dehydro coenzyme F420-0 (R12648, EC 2.7.8.28). Catalysed by LPPG:FO 2-phospho-L-lactate transferase: cofD.
  2-Oxoglutarate <=> Succinyl-CoA. 2-Oxoglutarate + CoA + NAD+ <=> Succinyl-CoA + CO2 + NADH + H+ (R08549, EC 1.2.1.105). Catalysed by dihydrolipoyl dehydrogenase: lpdA.
  Itaconate <=> Itaconyl-CoA. ATP + Itaconate + CoA <=> ADP + Orthophosphate + Itaconyl-CoA (R02404, EC 6.2.1.5). Catalysed by succinyl-CoA synthetase alpha subunit: sucD; succinyl-CoA synthetase beta subunit: sucC.
  GDP <=> GTP. GTP + Pyruvate <=> GDP + Phosphoenolpyruvate (R00430, EC 2.7.1.40). Catalysed by pyruvate kinase: pyk.
  Xanthosine 5'-phosphate <=> Xanthosine. Xanthosine 5'-phosphate + H2O <=> Xanthosine + Orthophosphate (R02719, EC 3.1.3.5). Catalysed by 5'/3'-nucleotidase: surE.
  Deoxyguanosine <=> dGMP. dGMP + H2O <=> Deoxyguanosine + Orthophosphate (R01968, EC 3.1.3.5). Catalysed by 5'/3'-nucleotidase: surE.
  AMP <=> Adenine. AMP + Diphosphate <=> Adenine + 5-Phospho-alpha-D-ribose 1-diphosphate (R00190, EC 2.4.2.7). Catalysed by adenine phosphoribosyltransferase: hpt (ACOZ4I_05115), hpt (ACOZ4I_12795).
  dATP <=> dADP. dATP + Pyruvate <=> dADP + Phosphoenolpyruvate (R01138, EC 2.7.1.40). Catalysed by pyruvate kinase: pyk.
  dAMP <=> Deoxyadenosine. dAMP + H2O <=> Deoxyadenosine + Orthophosphate (R02088, EC 3.1.3.5). Catalysed by 5'/3'-nucleotidase: surE.
  1-(5'-Phosphoribosyl)-5-amino-4-imidazolecarboxamide <=> 5-Amino-4-imidazolecarboxyamide. 1-(5'-Phosphoribosyl)-5-amino-4-imidazolecarboxamide + Diphosphate <=> 5-Amino-4-imidazolecarboxyamide + 5-Phospho-alpha-D-ribose 1-diphosphate (R04378, EC 2.4.2.7). Catalysed by adenine phosphoribosyltransferase: hpt.
  CMP <=> Cytidine. CMP + H2O <=> Cytidine + Orthophosphate (R00511, EC 3.1.3.5). Catalysed by 5'/3'-nucleotidase: surE.
  Cytidine <=> Uridine. Cytidine + H2O <=> Uridine + Ammonia (R01878, EC 3.5.4.5). Catalysed by cytidine deaminase: cdd (ACOZ4I_06075).
  dUDP <=> dUMP. ATP + dUMP <=> ADP + dUDP (R02098, EC 2.7.4.9). Catalysed by dTMP kinase: tmk.
  UMP <=> Uridine. UMP + H2O <=> Uridine + Orthophosphate (R00963, EC 3.1.3.5). Catalysed by 5'/3'-nucleotidase: surE.
  Nicotinate D-ribonucleotide <=> Nicotinate D-ribonucleoside. Nicotinate D-ribonucleotide + H2O <=> Nicotinate D-ribonucleoside + Orthophosphate (R03346, EC 3.1.3.5). Catalysed by 5'/3'-nucleotidase: surE.
  dGDP <=> dGTP. dGTP + Pyruvate <=> dGDP + Phosphoenolpyruvate (R01858, EC 2.7.1.40). Catalysed by pyruvate kinase: pyk.
  Thymidine <=> dTMP. dTMP + H2O <=> Thymidine + Orthophosphate (R01569, EC 3.1.3.5). Catalysed by 5'/3'-nucleotidase: surE.
  Urea <=> HCO3-. Urea + 2 H2O <=> HCO3- + 2 Ammonia (R13420, EC 3.5.1.5). Catalysed by urease subunit alpha: ureC (ACOZ4I_15130).
  Maltose <=> D-Glucose. Amylose + n D-Glucose <=> n Maltose (R05196, EC 2.4.1.25). Catalysed by 4-alpha-glucanotransferase: malQ.
  Propanoate <=> Propanoyl-CoA. ATP + Propanoate + CoA <=> ADP + Orthophosphate + Propanoyl-CoA (R00920, EC 6.2.1.13). Catalysed by acetate---CoA ligase (ADP-forming): ACOZ4I_08155.
  sn-Glycerol 3-phosphate <=> Glycerol. ATP + Glycerol <=> ADP + sn-Glycerol 3-phosphate (R00847, EC 2.7.1.30). Catalysed by glycerol kinase: glpK (ACOZ4I_07135).
  D-Sorbitol <=> D-Fructose. D-Sorbitol + NAD+ <=> D-Fructose + NADH + H+ (R00875, EC 1.1.1.14). Catalysed by L-iditol 2-dehydrogenase: rhcE.
  Deoxycytidine <=> dCMP. dCMP + H2O <=> Deoxycytidine + Orthophosphate (R01664, EC 3.1.3.5). Catalysed by 5'/3'-nucleotidase: surE.
  Nicotinamide-beta-riboside <=> Nicotinamide D-ribonucleotide. Nicotinamide D-ribonucleotide + H2O <=> Nicotinamide-beta-riboside + Orthophosphate (R02323, EC 3.1.3.5). Catalysed by 5'/3'-nucleotidase: surE.
  Deoxycytidine <=> Deoxyuridine. Deoxycytidine + H2O <=> Deoxyuridine + Ammonia (R02485, EC 3.5.4.5). Catalysed by cytidine deaminase: cdd.
  Deoxyuridine <=> dUMP. dUMP + H2O <=> Deoxyuridine + Orthophosphate (R02102, EC 3.1.3.5). Catalysed by 5'/3'-nucleotidase: surE.
  3'-AMP <=> Adenosine. 3'-AMP + H2O <=> Adenosine + Orthophosphate (R01562, EC 3.1.3.6). Catalysed by 5'/3'-nucleotidase: surE.
  3'-UMP <=> Uridine. 3'-UMP + H2O <=> Uridine + Orthophosphate (R01877, EC 3.1.3.6). Catalysed by 5'/3'-nucleotidase: surE.
  Glutaminyl-tRNA <=> L-Glutamyl-tRNA(Gln). Glutaminyl-tRNA + L-Glutamate + Orthophosphate + ADP <=> L-Glutamyl-tRNA(Gln) + L-Glutamine + ATP + H2O (R03905, EC 6.3.5.7). Catalysed by aspartyl-tRNA(Asn)/glutamyl-tRNA(Gln) amidotransferase subunit B: gatB (ACOZ4I_11880); glutamyl-tRNA(Gln) amidotransferase subunit E: gatE (ACOZ4I_05360).
  3'-CMP <=> Cytidine. 3'-CMP + H2O <=> Cytidine + Orthophosphate (R02370, EC 3.1.3.6). Catalysed by 5'/3'-nucleotidase: surE.
  Guanosine 3'-phosphate <=> Guanosine. Guanosine 3'-phosphate + H2O <=> Guanosine + Orthophosphate (R02148, EC 3.1.3.6). Catalysed by 5'/3'-nucleotidase: surE.

[Other genes on the map]
  coxB (ACOZ4I_05260): cytochrome c oxidase subunit II [K02275; EC 7.1.1.9]
  coxB (ACOZ4I_15315): cytochrome c oxidase subunit II [K02275; EC 7.1.1.9]

[Modules complete in this genome]
  De novo purine biosynthesis, PRPP + glutamine => IMP (M00048)
  Cytochrome c oxidase, prokaryotes (M00155)
  C5 isoprenoid biosynthesis, mevalonate pathway, archaea (M00849)
  Thiamine biosynthesis, archaea, AIR (+ NAD+) => TMP/TPP (M00896)
